SRR9219873.asm1 (Gibbons-Lab/2021_microbiome_course_data): Pyrimidine catabolism
Organism: an organism or community that the file does not name
5 reactions and 3 genes.
The model file names no subsystems; reactions are grouped by the subsystem or pathway that their identifiers have in BiGG, VMH, KEGG or MetaCyc, so a group may be only a fragment of its pathway.

- 5,6-dihydrouracil + H2O -> N-Carbamoyl-beta-alanine + H+ in the cytosol. Dihydropyrimidinase (5,6-dihydrouracil) (EC 3.5.2.2), encoded by k141_46_282.
- N-Carbamoyl-beta-alanine + H2O + 2 H+ -> Beta-Alanine + CO2 + Ammonium in the cytosol. B-ureidopropionase (EC 3.5.1.6), no gene assigned.
- 5,6-Dihydrothymine + H2O -> 3-Ureidoisobutyrate + H+ in the cytosol. Dihydropyrimidinase (dihydrothymine) (EC 3.5.2.2), encoded by k141_46_282.
- 5,6-dihydrouracil + Nicotinamide adenine dinucleotide phosphate <-> H+ + Nicotinamide adenine dinucleotide phosphate - reduced + Uracil in the cytosol. Dihydrouracil dehydrogenase (NADP) (EC 1.3.1.2), encoded by k141_70_70 or (k141_109_55 and k141_70_70).
- 5,6-Dihydrothymine + Nicotinamide adenine dinucleotide phosphate <-> H+ + Nicotinamide adenine dinucleotide phosphate - reduced + Thymine in the cytosol. Dihydrothymin dehydrogenase (NADP) (EC 1.3.1.2), encoded by k141_70_70 or (k141_109_55 and k141_70_70).